Tyrosine metabolism - Citrobacter sp. CFNIH10
KEGG pathway cir00350
Organism: Citrobacter sp. CFNIH10 (Prokaryotes > Bacteria > Enterobacteria > Citrobacter)
Derived from the reference map by orthology, which does not show that the pathway is active here.
Class: Metabolism > Amino acid metabolism

Reactions:
- L-Tyrosine <=> 3-(4-Hydroxyphenyl)pyruvate. L-Tyrosine + 2-Oxoglutarate <=> 3-(4-Hydroxyphenyl)pyruvate + L-Glutamate (R00734, EC 2.6.1.1, 2.6.1.57, 2.6.1.9). Catalysed by aspartate aminotransferase: C2U53_19030; histidinol-phosphate aminotransferase: C2U53_26170; aromatic-amino-acid transaminase: C2U53_11835.
- 4-Maleylacetoacetate <=> 4-Fumarylacetoacetate (R03181, EC 5.2.1.2). Catalysed by maleylacetoacetate isomerase: maiA (C2U53_26660).
- 2,5-Dihydroxybenzoate => Maleylpyruvate. 2,5-Dihydroxybenzoate + Oxygen <=> Maleylpyruvate (R02656, EC 1.13.11.4). Catalysed by gentisate 1,2-dioxygenase: gtdA (C2U53_26670).
- 3-Fumarylpyruvate => Pyruvate + Fumarate. 3-Fumarylpyruvate + H2O <=> Fumarate + Pyruvate (R01085, EC 3.7.1.20). Catalysed by fumarylpyruvate hydrolase: C2U53_26665.
- Succinate semialdehyde => Succinate. Succinate semialdehyde + NAD+ + H2O <=> Succinate + NADH + H+ (R00713, EC 1.2.1.16). Catalysed by succinate-semialdehyde dehydrogenase / glutarate-semialdehyde dehydrogenase: C2U53_29570, gabD (C2U53_06870).
- Succinate semialdehyde => Succinate. Succinate semialdehyde + NADP+ + H2O <=> Succinate + NADPH + H+ (R00714, EC 1.2.1.16, 1.2.1.79). Catalysed by succinate-semialdehyde dehydrogenase / glutarate-semialdehyde dehydrogenase: C2U53_29570, gabD.
- 3,4-Dihydroxyphenylethyleneglycol <=> 3,4-Dihydroxymandelaldehyde. 3,4-Dihydroxyphenylethyleneglycol + NAD+ <=> 3,4-Dihydroxymandelaldehyde + NADH + H+ (R04880, EC 1.1.1.1). Catalysed by S-(hydroxymethyl)glutathione dehydrogenase / alcohol dehydrogenase: C2U53_22605; acetaldehyde dehydrogenase / alcohol dehydrogenase: C2U53_23305; alcohol dehydrogenase: C2U53_08815.
